Cardiolipin Biosynthesis CL(11:0/14:0/16:0/18:0) (SMP0183987)

Organism: Homo sapiens
Category: Metabolite Pathway / Metabolic

Summary:
Cardiolipin (CL) is an important component of the inner mitochondrial membrane where it constitutes about 20% of the total lipid composition. It is essential for the optimal function of numerous enzymes that are involved in mitochondrial energy metabolism (Wikipedia). Cardiolipin biosynthesis occurs mainly in the mitochondria, but there also exists an alternative synthesis route for CDP-diacylglycerol that takes place in the endoplasmic reticulum. This second route may supplement this pathway. All membrane-localized enzymes are coloured dark green in the image. First, dihydroxyacetone phosphate (or glycerone phosphate) from glycolysis is used by the cytosolic enzyme glycerol-3-phosphate dehydrogenase [NAD(+)] to synthesize sn-glycerol 3-phosphate. Second, the mitochondrial outer membrane enzyme glycerol-3-phosphate acyltransferase esterifies an acyl-group to the sn-1 position of sn-glycerol 3-phosphate to form 1-acyl-sn-glycerol 3-phosphate (lysophosphatidic acid or LPA). Third, the enzyme 1-acyl-sn-glycerol-3-phosphate acyltransferase converts LPA into phosphatidic acid (PA or 1,2-diacyl-sn-glycerol 3-phosphate) by esterifying an acyl-group to the sn-2 position of the glycerol backbone. PA is then transferred to the inner mitochondrial membrane to continue cardiolipin synthesis. Fourth, magnesium-dependent phosphatidate cytidylyltransferase catalyzes the conversion of PA into CDP-diacylglycerol. Fifth, CDP-diacylglycerol--glycerol-3-phosphate 3-phosphatidyltransferase synthesizes phosphatidylglycerophosphate (PGP). Sixth, phosphatidylglycerophosphatase and protein-tyrosine phosphatase dephosphorylates PGP to form phosphatidylglycerol (PG). Last, cardiolipin synthase catalyzes the synthesis of cardiolipin by transferring a phosphatidyl group from a second CDP-diacylglycerol to PG. It requires a divalent metal cation cofactor.

Proteins:
Glycerol-3-phosphate dehydrogenase [NAD(+)], cytoplasmic (GPD1, P21695); 1-Acyl-sn-glycerol-3-phosphate acyltransferase epsilon (AGPAT5, Q9NUQ2); Phosphatidate cytidylyltransferase 2 (CDS2, O95674); CDP-diacylglycerol--glycerol-3-phosphate 3-phosphatidyltransferase, mitochondrial (PGS1, Q32NB8); Phosphatidylglycerophosphatase and protein-tyrosine phosphatase 1 (PTPMT1, Q8WUK0); Cardiolipin synthase (CRLS1, Q9UJA2); Glycerol-3-phosphate acyltransferase

Genes in the diagram:
GPAM

Metabolites:
CDP-DG(16:0/18:0); Coenzyme A; Cytidine monophosphate; Cytidine triphosphate; Dihydroxyacetone phosphate; Glycerol 3-phosphate; Hydrogen Ion; NAD; NADH; PG(16:0/16:0); Phosphate; Pyrophosphate; Tetradecanoyl-CoA ; Undecanoyl-CoA; Water

Reactions among these elements:
1. Dihydroxyacetone phosphate + NADH => Glycerol 3-phosphate + NAD; catalysed by Glycerol-3-phosphate dehydrogenase [NAD(+)], cytoplasmic (GPD1)

References:
PMID 16678169, PMID 21173190, PMID 22409430, PMID 18238778, PMID 16460752, PMID 24549054, PMID 7772607, PMID 14702039, PMID 17974005